Carbon fixation pathways in prokaryotes - Paenibacillus sp. CAA11
KEGG pathway pacl00720
Organism: Paenibacillus sp. CAA11 (Prokaryotes > Bacteria > Bacilli > Paenibacillus)
Projected from a reference pathway through KEGG orthologs, so not all of it need apply to this organism.
Only part of this genome's gene assignments is listed here.
Class: Metabolism > Energy metabolism

Reactions:
* Acetyl-CoA => Malonyl-CoA. ATP + Acetyl-CoA + HCO3- <=> ADP + Orthophosphate + Malonyl-CoA (R00742, EC 6.4.1.2). Catalysed by acetyl-CoA carboxylase, biotin carboxylase subunit: accC (DCC85_13270); acetyl-CoA carboxylase carboxyl transferase subunit beta: DCC85_07420; acetyl-CoA carboxylase biotin carboxyl carrier protein: accB (DCC85_13275).
* Succinate <=> Fumarate. Quinone + Succinate <=> Hydroquinone + Fumarate (R02164, EC 1.3.5.1). Catalysed by succinate dehydrogenase flavoprotein subunit: DCC85_17740.
* Acetoacetyl-CoA => Acetyl-CoA. 2 Acetyl-CoA <=> CoA + Acetoacetyl-CoA (R00238, EC 2.3.1.9). Catalysed by acetyl-CoA C-acetyltransferase: DCC85_15270.
* Acetyl-CoA => Pyruvate. 2 Reduced ferredoxin + Acetyl-CoA + CO2 + 2 H+ <=> 2 Oxidized ferredoxin + Pyruvate + CoA (R01196, EC 1.2.7.11). Catalysed by 2-oxoglutarate/2-oxoacid ferredoxin oxidoreductase subunit alpha: DCC85_09150.
* Oxaloacetate => (S)-Malate. (S)-Malate + NAD+ <=> Oxaloacetate + NADH + H+ (R00342, EC 1.1.1.37). Catalysed by malate dehydrogenase: mdh (DCC85_07470).
* Succinyl-CoA => 2-Oxoglutarate. 2 Reduced ferredoxin + Succinyl-CoA + CO2 + 2 H+ <=> 2 Oxidized ferredoxin + 2-Oxoglutarate + CoA (R01197, EC 1.2.7.11, 1.2.7.3). Catalysed by 2-oxoglutarate/2-oxoacid ferredoxin oxidoreductase subunit alpha: DCC85_09150.
* Isocitrate => cis-Aconitate. Isocitrate <=> cis-Aconitate + H2O (R01900, EC 4.2.1.3). Catalysed by aconitate hydratase A / 2-methylisocitrate dehydratase: acnA (DCC85_03375).
* cis-Aconitate => Citrate. Citrate <=> cis-Aconitate + H2O (R01325, EC 4.2.1.3). Catalysed by aconitate hydratase A / 2-methylisocitrate dehydratase: acnA.
